Pathway: Integrated stress response (ISR) signaling pathway - Burkholderia pseudomallei HBPUB10134a
KEGG pathway bpsh04156
Organism: Burkholderia pseudomallei HBPUB10134a (Prokaryotes > Bacteria > Betaproteobacteria > Burkholderia)
Genes are placed on KEGG's reference pathway by orthology. The organism may not use every step.
Class: Cellular Processes > Cell growth and death

[Genes]
* DR55_46: histidine kinase-, DNA gyrase B-, and HSP90-like ATPase family protein [K04079]
* DR55_2214: tRNA-Met [K14230]
* DR55_2967: tRNA-Met [K14230]
* DR55_348: tRNA-Met [K14230]
* DR55_3510: tRNA-Met [K14230]
* dnaK (DR55_1692): chaperone protein DnaK [K04043]
* groL (DR55_1822): chaperonin GroL [K04077; EC 5.6.1.7]
* groL (DR55_4874): chaperonin GroL [K04077; EC 5.6.1.7]
* DR55_422: chaC-like family protein [K07232; EC 4.3.2.7]
